Sulfur metabolism in Kytococcus sedentarius DSM 20547
Subsystem of AGORA2 Kytococcus sedentarius DSM 20547, a genome-scale metabolic model of Kytococcus sedentarius DSM 20547, version 2.01. It holds 3 reactions and 8 genes.
Reactions are grouped by the subsystem they have in other AGORA2 strains.

reaction | equation | compartment | EC | gene rule | PMID
SADT2: Sulfate adenyltransferase | ATP + GTP + H2O + sulfate → 5-adenylyl sulfate(2-) + GDP + phosphate + Diphosphate | cytoplasm | 2.7.7.4 | 478801.4.peg.2482 or 478801.4.peg.2483 | -
TRDRr: Thioredoxin reductase (EC 1.8.1.9) | H+ + NADPH + Oxidized thioredoxin ⇌ NADP+ + Reduced thioredoxin | cytoplasm | 1.8.1.9 | g.1725.peg.1953 or g.1725.peg.1531 or g.1725.peg.1297 or g.1725.peg.1862 | -
TSULST: Thiosulfate thiol sulfurtransferase | 2 Reduced glutathione + thiosulfate(2-) ⇌ Oxidized glutathione + Hydrogen sulfide + Sulfite | cytoplasm | - | g.1725.peg.279 or g.1725.peg.2375 | -

Genes: 478801.4.peg.2482, 478801.4.peg.2483, g.1725.peg.1953, g.1725.peg.1531, g.1725.peg.1297, g.1725.peg.1862, g.1725.peg.279, g.1725.peg.2375